AGORA2 Bacteroides sp 2 1 7: Glycolysis/gluconeogenesis
Organism: Bacteroides sp 2 1 7
23 reactions and 37 genes.

1. Acetyl Coenzyme A Synthetase, EC 6.2.1.1
   Acetate + ATP + CoA → Acetyl-CoA + AMP + Diphosphate  (cytosol)
   Genes: 457388.5.peg.1991

2. pyruvate dehydrogenase (dihydrolipoamide) reversible, EC 2.3.1.12
   S-Acetyldihydrolipoamide + CoA ⇌ Acetyl-CoA + dihydrolipoamide  (cytosol)
   Genes: 457388.5.peg.1699

3. pyruvate dehydrogenase (dihydrolipoamide dehydrogenase), EC 1.8.1.4
   dihydrolipoamide + NAD+ → H+ + lipoamide + NADH  (cytosol)
   Genes: 457388.5.peg.1697 or 457388.5.peg.1740 or 457388.5.peg.482

4. Enolase, EC 4.2.1.11
   D-Glycerate 2-phosphate ⇌ H2O + Phosphoenolpyruvate  (cytosol)
   Genes: 457388.5.173_3.peg or 457388.5.2438_3.peg

5. Pyruvate Kinase, EC 2.7.1.40
   ADP + H+ + Phosphoenolpyruvate → ATP + Pyruvate  (cytosol)
   Genes: 457388.5.278_36.peg

6. Pyruvate,phosphate dikinase., EC 2.7.9.1
   ATP + phosphate + Pyruvate → AMP + H+ + Phosphoenolpyruvate + Diphosphate  (cytosol)
   Genes: 457388.5.peg.1314

7. aldose 1-epimerase (glucose), reversible, EC 5.1.3.3
   beta D-glucose ⇌ D-glucose  (cytosol)
   Genes: 457388.5.peg.3092 or 457388.5.peg.722

8. Hexokinase (D-Glucose:ATP), EC 2.7.1.1, 2.7.1.2
   ATP + D-glucose → ADP + D-Glucose 6-phosphate + H+  (cytosol)
   Genes: 457388.5.peg.1105 or 457388.5.peg.3055 or 457388.5.peg.634 or 457388.5.peg.878

9. alpha-D-Glucose 6-phosphate ketol-isomerase, EC 5.3.1.9
   D-Glucose 6-phosphate ⇌ beta-D-glucose 6-phosphate  (cytosol)
   Genes: 457388.5.peg.3798

10. beta-D-Glucose 6-phosphate ketol-isomerase, EC 5.3.1.9
   beta-D-glucose 6-phosphate ⇌ D-Fructose 6-phosphate  (cytosol)
   Genes: 457388.5.peg.3798

11. Phosphofructokinase, EC 2.7.1.11
   ATP + D-Fructose 6-phosphate → ADP + D-Fructose 1,6-bisphosphate + H+  (cytosol)
   Genes: 457388.5.3922_22.peg or 457388.5.4089_22.peg or 457388.5.735_22.peg

12. Fructose-Bisphosphate Aldolase, EC 4.1.2.13
   D-Fructose 1,6-bisphosphate ⇌ Dihydroxyacetone phosphate + Glyceraldehyde 3-phosphate  (cytosol)
   Genes: 457388.5.2020_5.peg or 457388.5.2611_4.peg or 457388.5.4084_4.peg

13. Triose-Phosphate Isomerase, EC 5.3.1.1
   Dihydroxyacetone phosphate ⇌ Glyceraldehyde 3-phosphate  (cytosol)
   Genes: 457388.5.3541_45.peg

14. Glyceraldehyde-3-Phosphate Dehydrogenase, EC 1.2.1.12, 1.2.1.59
   Glyceraldehyde 3-phosphate + NAD+ + phosphate ⇌ 3-Phospho-D-glyceroyl phosphate + H+ + NADH  (cytosol)
   Genes: 457388.5.3668_11.peg

15. Phosphoglycerate Kinase, EC 2.7.2.3
   3-Phospho-D-glycerate + ATP ⇌ 3-Phospho-D-glyceroyl phosphate + ADP  (cytosol)
   Genes: 457388.5.1714_30.peg

16. Fructose-Bisphosphatase, EC 3.1.3.11
   D-Fructose 1,6-bisphosphate + H2O → D-Fructose 6-phosphate + phosphate  (cytosol)
   Genes: 457388.5.795_9.peg

17. Pyrophosphate--fructose 6-phosphate 1-phosphotransferase, beta subunit (EC 2.7.1.90)
   D-Fructose 6-phosphate + Diphosphate → D-Fructose 1,6-bisphosphate + H+ + phosphate  (cytosol)
   Genes: 457388.5.2752_26.peg

18. Glucose-6-Phosphate Isomerase, EC 5.3.1.9
   D-Glucose 6-phosphate ⇌ D-Fructose 6-phosphate  (cytosol)
   Genes: 457388.5.3798_27.peg

19. phosphoglucomutase, EC 5.4.2.2
   beta D-Glucose 1-phosphate ⇌ beta-D-glucose 6-phosphate  (cytosol)
   Genes: 457388.5.peg.3801

20. Phosphoglucomutase, EC 5.4.2.2, 5.4.2.5, 5.4.2.8
   D-Glucose 1-phosphate ⇌ D-Glucose 6-phosphate  (cytosol)
   Genes: 457388.5.peg.2163

21. ATPD-glucose 6-phosphotransferase, EC 2.7.1.1
   ATP + beta D-glucose → ADP + beta-D-glucose 6-phosphate + H+  (cytosol)
   Genes: 457388.5.peg.1105 or 457388.5.peg.3055 or 457388.5.peg.634 or 457388.5.peg.878

22. Phosphofructokinase, EC 2.7.1.11
   ATP + D-Tagatose 6-phosphate → ADP + H+ + D-Tagatose 1,6-biphosphate  (cytosol)
   Genes: 457388.5.peg.3922 or 457388.5.peg.4089 or 457388.5.peg.735

23. Phosphoglycerate Mutase, EC 5.4.2.1, 5.4.2.11, 5.4.2.12
   D-Glycerate 2-phosphate ⇌ 3-Phospho-D-glycerate  (cytosol)
   Genes: 457388.5.1790_33.peg or 457388.5.3471_33.peg or 457388.5.3499_34.peg or 457388.5.4085_33.peg